One subsystem of Path2Models BMID000000141567, a genome-scale metabolic model of Burkholderia xenovorans (strain LB400): 30 reactions and 68 genes.
The model assigns no subsystems; reactions are grouped by the KEGG pathway of their KEGG reaction, so a group may be only a fragment of its pathway. Arrows are two-way because the pipeline did not curate directions.

- H(+) + 2-Hydroxy-3-carboxy-6-oxo-7-methylocta-2,4-dienoate <-> 2,3-dihydroxy-p-cumate + dioxygen in the intracellular. R05248 (EC 1.13.11.-), encoded by Bxe_A3554 or MetaCyc_GJII_917_MONOMER.
- H(+) + NADH(2-) + 2,3-dihydroxy-p-cumate <-> cis-5,6-dihydroxy-4-isopropylcyclohexa-1,3-dienecarboxylate + NAD(+) in the intracellular. cis-2,3-dihydroxy-2,3-dihydro-p-cumate:NAD+ oxidoreductase (EC 1.3.1.58), encoded by Bxe_A3553.
- H(+) + NADH(2-) + dioxygen + p-cumate <-> cis-5,6-dihydroxy-4-isopropylcyclohexa-1,3-dienecarboxylate + NAD(+) in the intracellular. R05247 (EC 1.13.11.-, 1.14.12.-), encoded by Bxe_A3552 or Bxe_A3555 or Bxe_A3556 or Bxe_A3557 or Bxe_A3591 or Bxe_B0173 or Bxe_B0185 or Bxe_B1110 or Bxe_B1111 or Bxe_C0579 or Bxe_C0951 or Bxe_C1118 or Bxe_C1193 or Bxe_C1194.
- H(+) + NADH(2-) + acetyl-CoA(4-) <-> CoA + acetaldehyde + NAD(+) in the intracellular. acetaldehyde:NAD+ oxidoreductase (CoA-acetylating) (EC 1.2.1.10), encoded by Bxe_A1151 or Bxe_A3547 or Bxe_B2326 or Bxe_C1188 or MetaCyc_GJII_8548_MONOMER or MetaCyc_GJII_5059_MONOMER or MetaCyc_GJII_5674_MONOMER or MetaCyc_GJII_7346_MONOMER or MetaCyc_GJII_22_MONOMER or MetaCyc_GJII_945_MONOMER or MetaCyc_GJII_3116_MONOMER or MetaCyc_GJII_8840_MONOMER or MetaCyc_GJII_5318_MONOMER or MetaCyc_GJII_6950_MONOMER or MetaCyc_GJII_924_MONOMER or MetaCyc_GJII_3391_MONOMER.
- pyruvate + acetaldehyde <-> 4-hydroxy-2-oxopentanoate in the intracellular. 4-hydroxy-2-oxopentanoate pyruvate-lyase (acetaldehyde-forming) (EC 4.1.3.39), encoded by Bxe_A1152 or Bxe_A3546 or Bxe_B2325 or Bxe_C1187 or MetaCyc_GJII_8839_MONOMER or MetaCyc_GJII_5319_MONOMER or MetaCyc_GJII_925_MONOMER or MetaCyc_GJII_3390_MONOMER.
- H2O + 2-Hydroxy-2,4-pentadienoate <-> 4-hydroxy-2-oxopentanoate in the intracellular. R02601 (EC 4.2.1.-, 4.2.1.80), encoded by Bxe_A1149 or Bxe_A3548 or Bxe_B2327 or Bxe_C1189 or MetaCyc_GJII_5317_MONOMER or MetaCyc_GJII_5511_MONOMER or MetaCyc_GJII_923_MONOMER or MetaCyc_GJII_3393_MONOMER or MetaCyc_GJII_8841_MONOMER.
- H(+) + NADH(2-) + p-toluate + dioxygen <-> cis-1,2-dihydroxy-4-methylcyclohexa-3,5-diene-1-carboxylate + NAD(+) in the intracellular. R05290 (EC 1.14.12.-, 1.14.12.10), encoded by Bxe_B0913 or Bxe_B0914 or Bxe_B0915.
- H(+) + p-toluate + dioxygen + NADPH <-> cis-1,2-dihydroxy-4-methylcyclohexa-3,5-diene-1-carboxylate + NADP(+) in the intracellular. R05291 (EC 1.14.12.-), encoded by Bxe_B0913 or Bxe_B0914 or Bxe_B0915.
- H(+) + NADH(2-) + CO(2) + 4-methylcatechol <-> H(+) + cis-1,2-dihydroxy-4-methylcyclohexa-3,5-diene-1-carboxylate + NAD(+) in the intracellular. cis-1,2-Dihydroxy-4-methylcyclohexa-3,5-diene-1-carboxylate:NAD+ oxidoreductase (decarboxylating) (EC 1.3.1.67), encoded by Bxe_B0912.
- CO(2) + NADPH + 4-methylcatechol <-> cis-1,2-dihydroxy-4-methylcyclohexa-3,5-diene-1-carboxylate + NADP(+) in the intracellular. cis-1,2-Dihydroxy-4-methylcyclohexa-3,5-diene-1-carboxylate:NADP+ oxidoreductase (decarboxylating) (EC 1.3.1.67), encoded by Bxe_B0912.
- H2O + m-tolualdehyde + NADP(+) <-> H(+) + H(+) + m-toluate + NADPH in the intracellular. R05664 (EC 1.2.1.28, 1.2.1.7), encoded by Bxe_C0302.
- H(+) + NADH(2-) + dioxygen + m-toluate <-> NAD(+) + 1,2-Dihydroxy-3-methylcyclohexa-3,5-dienecarboxylate in the intracellular. R05665 (EC 1.14.12.-, 1.14.12.10), encoded by Bxe_B0913 or Bxe_B0914 or Bxe_B0915.
- H(+) + NAD(+) + 1,2-Dihydroxy-3-methylcyclohexa-3,5-dienecarboxylate <-> H(+) + NADH(2-) + 3-methylcatechol + CO(2) in the intracellular. 1,6-dihydroxy-5-methylcyclohexa-2,4-dienecarboxylate:NAD+ oxidoreductase (decarboxylating) (EC 1.3.1.-), encoded by Bxe_B0912.
- 1,6-dihydroxy-2-methylcyclohexa-2,4-diene-1-carboxylate + NAD(+) <-> NADH(2-) + 3-methylcatechol + CO(2) in the intracellular. 1,2-Dihydroxy-6-methylcyclohexa-3,5-dienecarboxylate:NAD+ oxidoreductase (decarboxylating) (EC 1.3.1.68), encoded by Bxe_B0912.
- H(+) + 2-Hydroxy-3-carboxy-6-oxo-7-methylocta-2,4-dienoate <-> CO(2) + 2-Hydroxy-6-oxo-7-methylocta-2,4-dienoate in the intracellular. 2-Hydroxy-3-carboxy-6-oxo-7-methylocta-2,4-dienoate carboxy-lyase (EC 4.1.1.-), encoded by Bxe_A3551 or MetaCyc_GJII_920_MONOMER.
- H2O + 2-Hydroxy-6-oxo-7-methylocta-2,4-dienoate <-> H(+) + isobutyrate + 2-Hydroxy-2,4-pentadienoate in the intracellular. 2-Hydroxy-6-oxo-7-methylocta-2,4-dienoate acylhydrolase (EC 3.7.1.-), encoded by Bxe_A3549 or MetaCyc_GJII_922_MONOMER.
- H(+) + 5-methyl-2-oxo-3-hexene-1,6-dioate <-> CO(2) + 2-Hydroxy-cis-hex-2,4-dienoate in the intracellular. 2-Oxo-5-methyl-cis-muconate carboxy-lyase (EC 4.1.1.77), encoded by Bxe_A1150.
- 2-Hydroxy-cis-hex-2,4-dienoate + H2O <-> 4-hydroxy-2-oxohexanoate in the intracellular. R05297 (EC 4.2.1.132, 4.2.1.80), encoded by Bxe_A1149 or Bxe_A3548 or Bxe_B2327 or Bxe_C1189.
- pyruvate + propanal <-> 4-hydroxy-2-oxohexanoate in the intracellular. R05298 (EC 4.1.3.-, 4.1.3.39), encoded by Bxe_A1152 or Bxe_A3546 or Bxe_B2325 or Bxe_C1187 or MetaCyc_GJII_8839_MONOMER.
- H(+) + NADH(2-) + dioxygen + o-toluate <-> 1,6-dihydroxy-2-methylcyclohexa-2,4-diene-1-carboxylate + NAD(+) in the intracellular. R05428 (EC 1.14.12.-), encoded by Bxe_B0913 or Bxe_B0914 or Bxe_B0915.
- H2O + 4-methylbenzyl alcohol + NAD(+) <-> H(+) + NADH(2-) + p-xylene + dioxygen in the intracellular. R05288 (EC 1.14.15.-), encoded by Bxe_A3559.
- H2O + 3-methylbenzyl alcohol + NAD(+) <-> H(+) + NADH(2-) + m-xylene + dioxygen in the intracellular. R05443 (EC 1.14.15.-), encoded by Bxe_A3559.
- H2O + 2-Methylbenzyl alcohol + NAD(+) <-> H(+) + NADH(2-) + dioxygen + o-xylene in the intracellular. R05442 (EC 1.14.15.-), encoded by Bxe_A3559.
- H(+) + NADH(2-) + p-cumic aldehyde <-> p-cumic alcohol + NAD(+) in the intracellular. p-cumic alcohol:NAD+ oxidoreductase (EC 1.1.1.-, 1.1.1.90), encoded by Bxe_A3563 or MetaCyc_GJII_908_MONOMER.
- H2O + p-cumic alcohol + NAD(+) <-> H(+) + NADH(2-) + dioxygen + p-cymene in the intracellular. R05266 (EC 1.14.13.-), encoded by Bxe_A3559 or Bxe_A3561.
- H2O + p-cumic aldehyde + NAD(+) <-> 2 H(+) + NADH(2-) + p-cumate in the intracellular. p-cumic aldehyde:NAD+ oxidoreductase (EC 1.2.1.29), encoded by Bxe_A3562.
- H2O + 2-Hydroxy-5-methyl-cis,cis-muconic semialdehyde + NAD(+) <-> H(+) + H(+) + NADH(2-) + 2-Hydroxy-5-methyl-cis,cis-muconate in the intracellular. 2-hydroxy-5-methyl-cis,cis-muconic semialdehyde:NAD+ 6-oxidoreductase (EC 1.2.1.32), encoded by Bxe_A1147.
- 2-Hydroxy-5-methyl-cis,cis-muconate <-> 5-methyl-2-oxo-3-hexene-1,6-dioate in the intracellular. 2-Hydroxy-5-methyl-cis,cis-muconate 2-Oxo-5-methyl-cis-muconate isomerase (EC 5.3.2.-), encoded by Bxe_A2694 or Bxe_C0717.
- H2O + NADP(+) + o-tolualdehyde <-> H(+) + H(+) + NADPH + o-toluate in the intracellular. R05663 (EC 1.2.1.28, 1.2.1.7), encoded by Bxe_C0302.
- H2O + p-tolualdehyde + NADP(+) <-> H(+) + H(+) + p-toluate + NADPH in the intracellular. p-Methylbenzaldehyde:NADP+ oxidoreductase (EC 1.2.1.28, 1.2.1.7), encoded by Bxe_C0302.

Genes: Bxe_A1152, Bxe_A3546, Bxe_B2325, Bxe_C1187, MetaCyc_GJII_8839_MONOMER, MetaCyc_GJII_5319_MONOMER, MetaCyc_GJII_925_MONOMER, MetaCyc_GJII_3390_MONOMER, Bxe_A1149, Bxe_A3548, Bxe_B2327, Bxe_C1189, MetaCyc_GJII_5317_MONOMER, MetaCyc_GJII_5511_MONOMER, MetaCyc_GJII_923_MONOMER, MetaCyc_GJII_3393_MONOMER, MetaCyc_GJII_8841_MONOMER, Bxe_A1151, Bxe_A3547, Bxe_B2326, Bxe_C1188, MetaCyc_GJII_8548_MONOMER, MetaCyc_GJII_5059_MONOMER, MetaCyc_GJII_5674_MONOMER, MetaCyc_GJII_7346_MONOMER, MetaCyc_GJII_22_MONOMER, MetaCyc_GJII_945_MONOMER, MetaCyc_GJII_3116_MONOMER, MetaCyc_GJII_8840_MONOMER, MetaCyc_GJII_5318_MONOMER, MetaCyc_GJII_6950_MONOMER, MetaCyc_GJII_924_MONOMER, MetaCyc_GJII_3391_MONOMER, Bxe_B0913, Bxe_B0914, Bxe_B0915, Bxe_B0912, Bxe_C0302, Bxe_A3559, Bxe_A3552, Bxe_A3555, Bxe_A3556, Bxe_A3557, Bxe_A3591, Bxe_B0173, Bxe_B0185, Bxe_B1110, Bxe_B1111, Bxe_C0579, Bxe_C0951, Bxe_C1118, Bxe_C1193, Bxe_C1194, Bxe_A3553, Bxe_A3563, MetaCyc_GJII_908_MONOMER, Bxe_A3561, Bxe_A3562, Bxe_A3554, MetaCyc_GJII_917_MONOMER, Bxe_A3551, MetaCyc_GJII_920_MONOMER, Bxe_A3549, MetaCyc_GJII_922_MONOMER, Bxe_A1147, Bxe_A2694, Bxe_C0717, Bxe_A1150

Subsystem: Xylene degradation